Carbon metabolism - Abrus precatorius (Indian licorice)
KEGG pathway aprc01200
Organism: Abrus precatorius (Indian licorice) (Eukaryotes > Plants > Eudicots > Pea family)
Projected from a reference pathway through KEGG orthologs, so not all of it need apply to this organism.
Class: Pathway map

Carbon metabolism is the most basic aspect of life. This map presents an overall view of central carbon metabolism, where the number of carbons is shown for each compound denoted by a circle, excluding a cofactor (CoA, CoM, THF, or THMPT) that is replaced by an asterisk. The map contains carbon utilization pathways of glycolysis (map00010), pentose phosphate pathway (map00030), and citrate cycle (map00020), and six known carbon fixation pathways (map00710 and map00720) as well as some pathways of methane metabolism (map00680). The six carbon fixation pathways are: (1) reductive pentose phosphate cycle (Calvin cycle) in plants and cyanobacteria that perform oxygenic photosynthesis, (2) reductive citrate cycle in photosynthetic green sulfur bacteria and some chemolithoautotrophs, (3) 3-hydroxypropionate bi-cycle in photosynthetic green nonsulfur bacteria, two variants of 4-hydroxybutyrate pathways in Crenarchaeota called (4) hydroxypropionate-hydroxybutyrate cycle and (5) dicarboxylate-hydroxybutyrate cycle, and (6) reductive acetyl-CoA pathway in methanogenic bacteria.

Reductive pentose phosphate cycle (Calvin cycle) (module M00165, complete in this genome)
1) CO2 + D-Ribulose 1,5-bisphosphate => 3-Phospho-D-glycerate. D-Ribulose 1,5-bisphosphate + CO2 + H2O <=> 2 3-Phospho-D-glycerate (R00024, EC 4.1.1.39). Catalysed by ribulose-bisphosphate carboxylase large chain: rbcL (54634466); ribulose-bisphosphate carboxylase small chain: 113847419, 113868182.
2) 3-Phospho-D-glycerate <=> 3-Phospho-D-glyceroyl phosphate. ATP + 3-Phospho-D-glycerate <=> ADP + 3-Phospho-D-glyceroyl phosphate (R01512, EC 2.7.2.3). Catalysed by phosphoglycerate kinase: 113853602, 113853949, 113867126.
3) 3-Phospho-D-glyceroyl phosphate <=> D-Glyceraldehyde 3-phosphate. D-Glyceraldehyde 3-phosphate + Orthophosphate + NAD+ <=> 3-Phospho-D-glyceroyl phosphate + NADH + H+ (R01061, EC 1.2.1.12). Catalysed by glyceraldehyde 3-phosphate dehydrogenase (phosphorylating): 113851533, 113853054, 113853914, 113862844, 113867643. Alternatively: D-Glyceraldehyde 3-phosphate + Orthophosphate + NADP+ <=> 3-Phospho-D-glyceroyl phosphate + NADPH + H+ (R01063, EC 1.2.1.13). Catalysed by glyceraldehyde-3-phosphate dehydrogenase (NADP+) (phosphorylating): 113860768, 113865873, 113866973.
4) D-Glyceraldehyde 3-phosphate <=> Glycerone phosphate (R01015, EC 5.3.1.1). Catalysed by triosephosphate isomerase (TIM): 113853669, 113860833, 113873664.
5) D-Glyceraldehyde 3-phosphate + Glycerone phosphate <=> D-Fructose 1,6-bisphosphate. D-Fructose 1,6-bisphosphate <=> Glycerone phosphate + D-Glyceraldehyde 3-phosphate (R01068, EC 4.1.2.13). Catalysed by fructose-bisphosphate aldolase, class I: 113845869, 113861111, 113864872, 113865608, 113870863, 113872379, 113874889.
6) D-Fructose 1,6-bisphosphate => D-Fructose 6-phosphate. D-Fructose 1,6-bisphosphate + H2O <=> D-Fructose 6-phosphate + Orthophosphate (R00762, EC 3.1.3.11). Catalysed by fructose-1,6-bisphosphatase I: 113847609, 113858714, 113860964, 113868163, 113870915.
7) D-Fructose 6-phosphate + D-Glyceraldehyde 3-phosphate <=> D-Erythrose 4-phosphate + D-Xylulose 5-phosphate (R01067, EC 2.2.1.1). Catalysed by transketolase: 113849319, 113872668.
8) D-Erythrose 4-phosphate + Glycerone phosphate => Sedoheptulose 1,7-bisphosphate. Sedoheptulose 1,7-bisphosphate <=> Glycerone phosphate + D-Erythrose 4-phosphate (R01829, EC 4.1.2.13). Catalysed by fructose-bisphosphate aldolase, class I: 113845869, 113861111, 113864872, 113865608, 113870863, 113872379, 113874889.
9) From the product of step 7: D-Erythrose 4-phosphate + D-Fructose 6-phosphate <=> Sedoheptulose 7-phosphate + D-Glyceraldehyde 3-phosphate. Sedoheptulose 7-phosphate + D-Glyceraldehyde 3-phosphate <=> D-Erythrose 4-phosphate + D-Fructose 6-phosphate (R08575, EC 2.2.1.2). Catalysed by transaldolase: 113849720, 113855721, 113861711.
10) From the product of step 8: Sedoheptulose 1,7-bisphosphate => Sedoheptulose 7-phosphate. Sedoheptulose 1,7-bisphosphate + H2O <=> Sedoheptulose 7-phosphate + Orthophosphate (R01845, EC 3.1.3.37). Catalysed by sedoheptulose-bisphosphatase: 113849127.
11) Sedoheptulose 7-phosphate + D-Glyceraldehyde 3-phosphate <=> D-Ribose 5-phosphate + D-Xylulose 5-phosphate (R01641, EC 2.2.1.1). Catalysed by transketolase: 113849319, 113872668.
12) D-Ribose 5-phosphate <=> D-Ribulose 5-phosphate (R01056, EC 5.3.1.6). Catalysed by ribose 5-phosphate isomerase A: 113853267, 113861578, 113865588, 113866084, 113873353.
13) From the product of step 11: D-Xylulose 5-phosphate <=> D-Ribulose 5-phosphate. D-Ribulose 5-phosphate <=> D-Xylulose 5-phosphate (R01529, EC 5.1.3.1). Catalysed by ribulose-phosphate 3-epimerase: 113858585, 113863218, 113874895.
14) D-Ribulose 5-phosphate => D-Ribulose 1,5-bisphosphate. ATP + D-Ribulose 5-phosphate <=> ADP + D-Ribulose 1,5-bisphosphate (R01523, EC 2.7.1.19). Catalysed by phosphoribulokinase: 113869881.

Photorespiration (module M00532, complete in this genome)
1) D-Ribulose 1,5-bisphosphate => 2-Phosphoglycolate + 3-Phospho-D-glycerate. D-Ribulose 1,5-bisphosphate + Oxygen <=> 3-Phospho-D-glycerate + 2-Phosphoglycolate (R03140, EC 4.1.1.39). Catalysed by ribulose-bisphosphate carboxylase large chain: rbcL; ribulose-bisphosphate carboxylase small chain: 113847419, 113868182.
2) 2-Phosphoglycolate => Glycolate. 2-Phosphoglycolate + H2O <=> Glycolate + Orthophosphate (R01334, EC 3.1.3.18). Catalysed by phosphoglycolate phosphatase: 113861719, 113864421, 113864427.
3) Glycolate + Oxygen <=> Glyoxylate + Hydrogen peroxide (R00475, EC 1.1.3.15). Catalysed by (S)-2-hydroxy-acid oxidase: 113856109, 113856193.
4) Hydrogen peroxide => Oxygen. 2 Hydrogen peroxide <=> Oxygen + 2 H2O (R00009, EC 1.11.1.6). Catalysed by catalase: 113848514, 113865186.
5) From the product of step 3: Glyoxylate + L-Glutamate => 2-Oxoglutarate + Glycine. Glycine + 2-Oxoglutarate <=> Glyoxylate + L-Glutamate (R00372, EC 2.6.1.4, 2.6.1.44). Catalysed by alanine-glyoxylate transaminase / (R)-3-amino-2-methylpropionate-pyruvate transaminase: 113849699, 113849938, 113851640, 113863270, 113873831; alanine-glyoxylate transaminase / serine-glyoxylate transaminase / serine-pyruvate transaminase: 113855732; glutamate--glyoxylate aminotransferase: 113869499.
Alternative to step 5: Glyoxylate => Glycine. L-Alanine + Glyoxylate <=> Pyruvate + Glycine (R00369, EC 2.6.1.44). Catalysed by alanine-glyoxylate transaminase / (R)-3-amino-2-methylpropionate-pyruvate transaminase: 113849699, 113849938, 113851640, 113863270, 113873831; alanine-glyoxylate transaminase / serine-glyoxylate transaminase / serine-pyruvate transaminase: 113855732; glutamate--glyoxylate aminotransferase: 113869499.
6) Glycine => L-Serine. 5,10-Methylenetetrahydrofolate + Glycine + H2O <=> Tetrahydrofolate + L-Serine (R00945, EC 2.1.2.1). Catalysed by glycine hydroxymethyltransferase: 113846614, 113848060, 113849537, 113853888, 113858533, 113863740, 113871645.
7) L-Serine + Glyoxylate <=> Hydroxypyruvate + Glycine (R00588, EC 2.6.1.45). Catalysed by alanine-glyoxylate transaminase / serine-glyoxylate transaminase / serine-pyruvate transaminase: 113855732.
8) Hydroxypyruvate => D-Glycerate. D-Glycerate + NAD+ <=> Hydroxypyruvate + NADH + H+ (R01388, EC 1.1.1.29, 1.1.1.81). Catalysed by glycerate dehydrogenase: 113873805; glyoxylate/hydroxypyruvate reductase: 113850505, 113851115, 113851116. Alternatively: D-Glycerate + NADP+ <=> Hydroxypyruvate + NADPH + H+ (R01392, EC 1.1.1.79, 1.1.1.81). Catalysed by glyoxylate/hydroxypyruvate reductase: 113850505, 113851115, 113851116; glyoxylate/succinic semialdehyde reductase: 113849657, 113856640.
9) D-Glycerate => 3-Phospho-D-glycerate. ATP + D-Glycerate <=> ADP + 3-Phospho-D-glycerate (R01514, EC 2.7.1.31). Catalysed by D-glycerate 3-kinase: 113853630.
10) From the product of step 7: Glycine => Ammonia. Glycine + Tetrahydrofolate + NAD+ <=> 5,10-Methylenetetrahydrofolate + Ammonia + CO2 + NADH + H+ (R01221, EC 1.4.1.27). Catalysed by glycine cleavage system P protein (glycine dehydrogenase): 113864701, 113874905; dihydrolipoyl dehydrogenase: 113847044, 113847447, 113852947; glycine cleavage system T protein (aminomethyltransferase): 113874925; glycine cleavage system H protein: 113857938, 113858842, 113868740.

Pentose phosphate pathway (Pentose phosphate cycle) (module M00004, complete in this genome)
1) beta-D-Glucose 6-phosphate => D-Glucono-1,5-lactone 6-phosphate. beta-D-Glucose 6-phosphate + NADP+ <=> D-Glucono-1,5-lactone 6-phosphate + NADPH + H+ (R02736, EC 1.1.1.363, 1.1.1.49). Catalysed by glucose-6-phosphate 1-dehydrogenase: 113849012, 113860895, 113861247, 113867213. Alternatively: beta-D-Glucose 6-phosphate + NAD+ <=> D-Glucono-1,5-lactone 6-phosphate + NADH + H+ (R10907, EC 1.1.1.363). Catalysed by glucose-6-phosphate 1-dehydrogenase: 113849012, 113860895, 113861247, 113867213.
2) D-Glucono-1,5-lactone 6-phosphate => 6-Phospho-D-gluconate. D-Glucono-1,5-lactone 6-phosphate + H2O <=> 6-Phospho-D-gluconate (R02035, EC 3.1.1.31). Catalysed by 6-phosphogluconolactonase: 113852830, 113852846, 113867051, 113869478.
3) 6-Phospho-D-gluconate => D-Ribulose 5-phosphate. 6-Phospho-D-gluconate + NADP+ <=> D-Ribulose 5-phosphate + CO2 + NADPH + H+ (R01528, EC 1.1.1.44). Catalysed by 6-phosphogluconate dehydrogenase: 113854942, 113861308. Alternatively: 6-Phospho-D-gluconate + NAD+ <=> D-Ribulose 5-phosphate + CO2 + NADH + H+ (R10221, EC 1.1.1.343). Catalysed by 6-phosphogluconate dehydrogenase: 113854942, 113861308.
4) D-Ribulose 5-phosphate <=> D-Xylulose 5-phosphate. Reaction R01529 (113858585, 113863218, 113874895), as in step 13 of module M00165.
5) From the product of step 3: D-Ribulose 5-phosphate <=> D-Ribose 5-phosphate. Reaction R01056 (113853267, 113861578, 113865588, 113866084, 113873353), as in step 12 of module M00165.
6) D-Ribose 5-phosphate + D-Xylulose 5-phosphate <=> Sedoheptulose 7-phosphate + D-Glyceraldehyde 3-phosphate. Reaction R01641 (113849319, 113872668), as in step 11 of module M00165.
7) Sedoheptulose 7-phosphate + D-Glyceraldehyde 3-phosphate <=> D-Erythrose 4-phosphate + D-Fructose 6-phosphate. Reaction R08575 (113849720, 113855721, 113861711), as in step 9 of module M00165.
8) D-Erythrose 4-phosphate + D-Xylulose 5-phosphate <=> D-Fructose 6-phosphate + D-Glyceraldehyde 3-phosphate. Reaction R01067 (113849319, 113872668), as in step 7 of module M00165.
9) D-Fructose 6-phosphate <=> alpha-D-Glucose 6-phosphate. alpha-D-Glucose 6-phosphate <=> D-Fructose 6-phosphate (R13199, EC 5.3.1.9). Catalysed by glucose-6-phosphate isomerase: 113846461, 113864656, 113867152.
10) alpha-D-Glucose 6-phosphate <=> beta-D-Glucose 6-phosphate (R02739, EC 5.3.1.9). Catalysed by glucose-6-phosphate isomerase: 113846461, 113864656, 113867152.

Glycolysis (Embden-Meyerhof pathway), glucose => pyruvate (module M00001, complete in this genome)
1) alpha-D-Glucose => alpha-D-Glucose 6-phosphate. ATP + alpha-D-Glucose <=> ADP + alpha-D-Glucose 6-phosphate (R01786, EC 2.7.1.1). Catalysed by hexokinase: 113847361, 113849722, 113854835, 113858108, 113867192, 113869561, 113869588.
2) alpha-D-Glucose 6-phosphate <=> D-Fructose 6-phosphate. Reaction R13199 (113846461, 113864656, 113867152), as in step 9 of module M00004.
3) D-Fructose 6-phosphate => D-Fructose 1,6-bisphosphate. ATP + D-Fructose 6-phosphate <=> ADP + D-Fructose 1,6-bisphosphate (R00756, EC 2.7.1.11). Catalysed by 6-phosphofructokinase 1: 113851008, 113853918, 113853927, 113858470, 113864283, 113868145, 113870443, 113871245, 113874623.
4) D-Fructose 1,6-bisphosphate <=> Glycerone phosphate + D-Glyceraldehyde 3-phosphate. Reaction R01068 (113845869, 113861111, 113864872, 113865608, 113870863, 113872379, 113874889), as in step 5 of module M00165.
5) Glycerone phosphate <=> D-Glyceraldehyde 3-phosphate. Reaction R01015 (113853669, 113860833, 113873664), as in step 4 of module M00165.
6) D-Glyceraldehyde 3-phosphate <=> 3-Phospho-D-glyceroyl phosphate. Reaction R01061 (113851533, 113853054, 113853914, 113862844, 113867643), as in step 3 of module M00165. Alternatively: Reaction R01063 (113860768, 113865873, 113866973), as in step 3 of module M00165.
7) 3-Phospho-D-glyceroyl phosphate <=> 3-Phospho-D-glycerate. Reaction R01512 (113853602, 113853949, 113867126), as in step 2 of module M00165.
8) 3-Phospho-D-glycerate <=> 2-Phospho-D-glycerate. 2-Phospho-D-glycerate <=> 3-Phospho-D-glycerate (R01518, EC 5.4.2.11, 5.4.2.12). Catalysed by 2,3-bisphosphoglycerate-dependent phosphoglycerate mutase: 113846985, 113848116, 113871564; 2,3-bisphosphoglycerate-independent phosphoglycerate mutase: 113853304; 2,3-bisphosphoglycerate-dependent phosphoglycerate mutase: 113858210, 113858633.
9) 2-Phospho-D-glycerate <=> Phosphoenolpyruvate. 2-Phospho-D-glycerate <=> Phosphoenolpyruvate + H2O (R00658, EC 4.2.1.11). Catalysed by enolase 1/2/3: 113846795, 113850980, 113861477, 113867142.
10) Phosphoenolpyruvate => Pyruvate. ATP + Pyruvate <=> ADP + Phosphoenolpyruvate (R00200, EC 2.7.1.40). Catalysed by pyruvate kinase: 113858201, 113862758, 113866998, 113867320, 113867545, 113869884, 113870739, 113871169, 113871283, 113872471, 113872564, 113872596.

Citrate cycle (TCA cycle, Krebs cycle) (module M00009, complete in this genome)
1) Acetyl-CoA + Oxaloacetate <=> Citrate. Citrate + CoA <=> Acetyl-CoA + H2O + Oxaloacetate (R00351, EC 2.3.3.1). Catalysed by citrate synthase: 113848184, 113853775, 113854514.
2) Citrate => Isocitrate. Citrate <=> cis-Aconitate + H2O (R01325, EC 4.2.1.3). Catalysed by aconitate hydratase: 113855207, 113858528, 113868690. Then: Isocitrate <=> cis-Aconitate + H2O (R01900, EC 4.2.1.3). Catalysed by aconitate hydratase: 113855207, 113858528, 113868690. Alternatively: Citrate <=> Isocitrate (R01324, EC 4.2.1.3). Catalysed by aconitate hydratase: 113855207, 113858528, 113868690.
3) Isocitrate => 2-Oxoglutarate. Isocitrate + NADP+ <=> Oxalosuccinate + NADPH + H+ (R01899, EC 1.1.1.42). Catalysed by isocitrate dehydrogenase: 113848039, 113853746, 113867139. Then: Oxalosuccinate <=> 2-Oxoglutarate + CO2 (R00268, EC 1.1.1.42). Catalysed by isocitrate dehydrogenase: 113848039, 113853746, 113867139. Alternatively: Isocitrate + NADP+ <=> 2-Oxoglutarate + CO2 + NADPH + H+ (R00267, EC 1.1.1.42). Catalysed by isocitrate dehydrogenase: 113848039, 113853746, 113867139. Alternatively: Isocitrate + NAD+ <=> 2-Oxoglutarate + CO2 + NADH + H+ (R00709, EC 1.1.1.41). Catalysed by isocitrate dehydrogenase (NAD+): 113858448, 113868932, 113872049.
4) 2-Oxoglutarate + Enzyme N6-(lipoyl)lysine => [Dihydrolipoyllysine-residue succinyltransferase] S-succinyldihydrolipoyllysine. 2-Oxoglutarate + Thiamin diphosphate <=> 3-Carboxy-1-hydroxypropyl-ThPP + CO2 (R00621, EC 1.2.4.2). Catalysed by 2-oxoglutarate dehydrogenase E1 component: 113862044, 113871489. Then: 3-Carboxy-1-hydroxypropyl-ThPP + Enzyme N6-(lipoyl)lysine <=> [Dihydrolipoyllysine-residue succinyltransferase] S-succinyldihydrolipoyllysine + Thiamin diphosphate (R03316, EC 1.2.4.2). Catalysed by 2-oxoglutarate dehydrogenase E1 component: 113862044, 113871489. Alternatively: 2-Oxoglutarate + Enzyme N6-(lipoyl)lysine <=> [Dihydrolipoyllysine-residue succinyltransferase] S-succinyldihydrolipoyllysine + CO2 (R01700, EC 1.2.4.2). Catalysed by 2-oxoglutarate dehydrogenase E1 component: 113862044, 113871489.
5) [Dihydrolipoyllysine-residue succinyltransferase] S-succinyldihydrolipoyllysine => Succinyl-CoA + Enzyme N6-(dihydrolipoyl)lysine. Succinyl-CoA + Enzyme N6-(dihydrolipoyl)lysine <=> CoA + [Dihydrolipoyllysine-residue succinyltransferase] S-succinyldihydrolipoyllysine (R02570, EC 2.3.1.61). Catalysed by 2-oxoglutarate dehydrogenase E2 component (dihydrolipoamide succinyltransferase): 113846339.
6) Enzyme N6-(dihydrolipoyl)lysine => Enzyme N6-(lipoyl)lysine. Enzyme N6-(dihydrolipoyl)lysine + NAD+ <=> Enzyme N6-(lipoyl)lysine + NADH + H+ (R07618, EC 1.8.1.4). Catalysed by dihydrolipoyl dehydrogenase: 113847044, 113847447, 113852947.
7) Succinyl-CoA <=> Succinate. GTP + Succinate + CoA <=> GDP + Orthophosphate + Succinyl-CoA (R00432, EC 6.2.1.4). Catalysed by succinyl-CoA synthetase alpha subunit: 113867487; succinyl-CoA synthetase beta subunit: 113872350. Alternatively: ITP + Succinate + CoA <=> IDP + Orthophosphate + Succinyl-CoA (R00727, EC 6.2.1.4). Catalysed by succinyl-CoA synthetase alpha subunit: 113867487; succinyl-CoA synthetase beta subunit: 113872350.
8) Succinate <=> Fumarate. Quinone + Succinate <=> Hydroquinone + Fumarate (R02164, EC 1.3.5.1). Catalysed by succinate dehydrogenase (ubiquinone) flavoprotein subunit: 113857609, 113868512; succinate dehydrogenase (ubiquinone) iron-sulfur subunit: 113861522; succinate dehydrogenase (ubiquinone) cytochrome b560 subunit: 113858812; succinate dehydrogenase (ubiquinone) subunit 4: 113850420.
9) Fumarate <=> (S)-Malate. (S)-Malate <=> Fumarate + H2O (R01082, EC 4.2.1.2). Catalysed by fumarate hydratase, class II: 113872283.
10) (S)-Malate <=> Oxaloacetate. (S)-Malate + NAD+ <=> Oxaloacetate + NADH + H+ (R00342, EC 1.1.1.37). Catalysed by malate dehydrogenase: 113850251, 113871160, 113871346; malate dehydrogenase: 113846473, 113859114, 113864439, 113868377.

C4-dicarboxylic acid cycle, NAD - malic enzyme type (module M00171, complete in this genome)
1) Phosphoenolpyruvate => Oxaloacetate. Orthophosphate + Oxaloacetate <=> H2O + Phosphoenolpyruvate + CO2 (R00345, EC 4.1.1.31). Catalysed by phosphoenolpyruvate carboxylase: 113856059, 113856485, 113857392, 113865560, 113869612, 113872516.
2) Oxaloacetate <=> L-Aspartate. L-Aspartate + 2-Oxoglutarate <=> Oxaloacetate + L-Glutamate (R00355, EC 2.6.1.1). Catalysed by aspartate aminotransferase, cytoplasmic: 113864525; aspartate aminotransferase, mitochondrial: 113850968, 113857951.
3) L-Aspartate <=> Oxaloacetate. Reaction R00355 (113864525, 113850968, 113857951), as in step 2 of module M00171.
4) Oxaloacetate <=> (S)-Malate. Reaction R00342 (113850251, 113871160, 113871346, 113846473, 113859114, 113864439, 113868377), as in step 10 of module M00009.
5) (S)-Malate <=> Pyruvate. (S)-Malate + NAD+ <=> Pyruvate + CO2 + NADH + H+ (R00214, EC 1.1.1.39). Catalysed by malate dehydrogenase (decarboxylating): 113848983, 113849288, 113863262.
6) Pyruvate <=> L-Alanine. L-Alanine + 2-Oxoglutarate <=> Pyruvate + L-Glutamate (R00258, EC 2.6.1.2). Catalysed by alanine transaminase: 113848993; glutamate--glyoxylate aminotransferase: 113869499.
7) L-Alanine <=> Pyruvate. Reaction R00258 (113848993, 113869499), as in step 6 of module M00171.
8) Pyruvate => Phosphoenolpyruvate. ATP + Pyruvate + Orthophosphate <=> AMP + Phosphoenolpyruvate + Diphosphate (R00206, EC 2.7.9.1). Catalysed by pyruvate, orthophosphate dikinase: 113847608.

Glyoxylate cycle (module M00012, complete in this genome)
1) Acetyl-CoA + Oxaloacetate <=> Citrate. Reaction R00351 (113848184, 113853775, 113854514), as in step 1 of module M00009.
2) Citrate => cis-Aconitate. Reaction R01325 (113855207, 113858528, 113868690), as in step 2 of module M00009.
3) cis-Aconitate => Isocitrate. Reaction R01900 (113855207, 113858528, 113868690), as in step 2 of module M00009.
4) Isocitrate => Glyoxylate. Isocitrate <=> Succinate + Glyoxylate (R00479, EC 4.1.3.1). Catalysed by isocitrate/methylisocitrate lyase: 113859247.
5) Acetyl-CoA + Glyoxylate <=> (S)-Malate. (S)-Malate + CoA <=> Acetyl-CoA + H2O + Glyoxylate (R00472, EC 2.3.3.9). Catalysed by malate synthase: 113850512.
6) (S)-Malate <=> Oxaloacetate. Reaction R00342 (113850251, 113871160, 113871346, 113846473, 113859114, 113864439, 113868377), as in step 10 of module M00009.

C4-dicarboxylic acid cycle, NADP - malic enzyme type (module M00172, complete in this genome)
1) Phosphoenolpyruvate => Oxaloacetate. Reaction R00345 (113856059, 113856485, 113857392, 113865560, 113869612, 113872516), as in step 1 of module M00171.
2) Oxaloacetate <=> (S)-Malate. (S)-Malate + NADP+ <=> Oxaloacetate + NADPH + H+ (R00343, EC 1.1.1.82). Catalysed by malate dehydrogenase (NADP+): 113871024.
3) (S)-Malate <=> Pyruvate + CO2. (S)-Malate + NADP+ <=> Pyruvate + CO2 + NADPH + H+ (R00216, EC 1.1.1.40). Catalysed by malate dehydrogenase (oxaloacetate-decarboxylating)(NADP+): 113850122, 113853655, 113856130, 113864722, 113868149.
4) Pyruvate => Phosphoenolpyruvate. Reaction R00206 (113847608), as in step 8 of module M00171.

Glycine cleavage system (module M00621, complete in this genome)
1) Glycine + Lipoylprotein <=> [Protein]-S8-aminomethyldihydrolipoyllysine + CO2 (R03425, EC 1.4.4.2). Catalysed by glycine cleavage system P protein (glycine dehydrogenase): 113864701, 113874905.
2) [Protein]-S8-aminomethyldihydrolipoyllysine + Tetrahydrofolate <=> Dihydrolipoylprotein + 5,10-Methylenetetrahydrofolate + Ammonia (R04125, EC 2.1.2.10). Catalysed by glycine cleavage system T protein (aminomethyltransferase): 113874925.
3) Dihydrolipoylprotein => Lipoylprotein. Dihydrolipoylprotein + NAD+ <=> Lipoylprotein + NADH + H+ (R03815, EC 1.8.1.4). Catalysed by dihydrolipoyl dehydrogenase: 113847044, 113847447, 113852947.
4) From the substrate of step 2: Glycine + Tetrahydrofolate => Ammonia + 5,10-Methylenetetrahydrofolate. Reaction R01221 (113864701, 113874905, 113847044, 113847447, 113852947, 113874925, 113857938, 113858842, 113868740), as in step 10 of module M00532.

Serine biosynthesis, glycerate-3P => serine (module M00020, complete in this genome)
1) 3-Phospho-D-glycerate => 3-Phosphonooxypyruvate. 3-Phospho-D-glycerate + NAD+ <=> 3-Phosphonooxypyruvate + NADH + H+ (R01513, EC 1.1.1.95). Catalysed by D-3-phosphoglycerate dehydrogenase / 2-oxoglutarate reductase: 113857133, 113870748.
2) 3-Phosphonooxypyruvate => O-Phospho-L-serine. O-Phospho-L-serine + 2-Oxoglutarate <=> 3-Phosphonooxypyruvate + L-Glutamate (R04173, EC 2.6.1.52). Catalysed by phosphoserine aminotransferase: 113859186, 113869202.
3) O-Phospho-L-serine => L-Serine. O-Phospho-L-serine + H2O <=> L-Serine + Orthophosphate (R00582, EC 3.1.3.3). Catalysed by phosphoserine phosphatase: 113852797.

Cysteine biosynthesis, serine => cysteine (module M00021, complete in this genome)
1) L-Serine => O-Acetyl-L-serine. L-Serine + Acetyl-CoA <=> O-Acetyl-L-serine + CoA (R00586, EC 2.3.1.30). Catalysed by serine O-acetyltransferase: 113847236, 113849619, 113854824, 113859314, 113869215.
2) O-Acetyl-L-serine + Hydrogen sulfide => L-Cysteine. O-Acetyl-L-serine + Hydrogen sulfide <=> L-Cysteine + Acetate (R00897, EC 2.5.1.47). Catalysed by cysteine synthase: 113846961, 113856658, 113858756, 113858757, 113861913, 113870494, 113873720, 113873775; L-3-cyanoalanine synthase/ cysteine synthase: 113860583.

Malonate semialdehyde pathway, propanoyl-CoA => acetyl-CoA (module M00013, partly present)
1) Propanoyl-CoA => Propenoyl-CoA. Propanoyl-CoA + Oxygen <=> Propenoyl-CoA + Hydrogen peroxide (R12356, EC 1.3.3.6). Catalysed by acyl-CoA oxidase: 113849367, 113849475, 113854891, 113858038, 113861818, 113868925, 113872280.
2) Propenoyl-CoA => 3-Hydroxypropionyl-CoA. Reaction R03045. No gene is listed for this step.
3) 3-Hydroxypropionyl-CoA => 3-Hydroxypropanoate. 3-Hydroxypropanoate + CoA <=> 3-Hydroxypropionyl-CoA + H2O (R03158, EC 3.1.2.4). Catalysed by 3-hydroxyisobutyryl-CoA hydrolase: 113847134, 113849405, 113850166, 113853786, 113856103, 113866706, 113866707.
4) 3-Hydroxypropanoate => 3-Oxopropanoate. 3-Hydroxypropanoate + NAD+ <=> 3-Oxopropanoate + NADH + H+ (R01608, EC 1.1.1.59). Catalysed by 3-hydroxyisobutyrate/3-hydroxypropionate dehydrogenase: 113866964.
5) 3-Oxopropanoate => Acetyl-CoA. 3-Oxopropanoate + CoA + NAD+ <=> Acetyl-CoA + CO2 + NADH + H+ (R00705, EC 1.2.1.18, 1.2.1.27). Catalysed by malonate-semialdehyde dehydrogenase (acetylating) / methylmalonate-semialdehyde dehydrogenase: 113858056, 113871113, 113872250. Alternatively: 3-Oxopropanoate + CoA + NADP+ <=> Acetyl-CoA + CO2 + NADPH + H+ (R00706, EC 1.2.1.18). Catalysed by malonate-semialdehyde dehydrogenase (acetylating) / methylmalonate-semialdehyde dehydrogenase: 113858056, 113871113, 113872250.

Further reactions
Acetyl-CoA => Malonyl-CoA. ATP + Acetyl-CoA + HCO3- <=> ADP + Orthophosphate + Malonyl-CoA (R00742, EC 6.4.1.2). Catalysed by acetyl-CoA carboxylase, biotin carboxylase subunit: 113853534; acetyl-CoA carboxylase carboxyl transferase subunit alpha: 113860958; acetyl-CoA carboxylase carboxyl transferase subunit beta: accD (54634486); acetyl-CoA carboxylase biotin carboxyl carrier protein: 113860663, 113863973, 113867423.
Succinate semialdehyde <=> 4-Hydroxybutanoic acid. 4-Hydroxybutanoic acid + NADP+ <=> Succinate semialdehyde + H+ + NADPH (R09281, EC 1.1.1.-). Catalysed by glyoxylate/succinic semialdehyde reductase: 113849657, 113856640.
Acetoacetyl-CoA <=> Acetyl-CoA. 2 Acetyl-CoA <=> CoA + Acetoacetyl-CoA (R00238, EC 2.3.1.9). Catalysed by acetyl-CoA C-acetyltransferase: 113845984, 113874982.
Acetate => Acetyl-CoA. ATP + Acetate + CoA <=> AMP + Diphosphate + Acetyl-CoA (R00235, EC 6.2.1.1). Catalysed by acetyl-CoA synthetase: 113860838; acetate/butyrate---CoA ligase: 113846022, 113865999.
Formate + Tetrahydrofolate => 10-Formyltetrahydrofolate. Tetrahydrofolate + Formate + ATP <=> ADP + Orthophosphate + 10-Formyltetrahydrofolate (R00943, EC 6.3.4.3). Catalysed by formate--tetrahydrofolate ligase: 113871313.
5,10-Methylenetetrahydrofolate => 5-Methyltetrahydrofolate. 5-Methyltetrahydrofolate + NAD+ <=> 5,10-Methylenetetrahydrofolate + NADH + H+ (R07168, EC 1.5.1.54). Catalysed by methylenetetrahydrofolate reductase (NADH): 113872084.
Oxaloacetate => Phosphoenolpyruvate. ATP + Oxaloacetate <=> ADP + Phosphoenolpyruvate + CO2 (R00341, EC 4.1.1.49). Catalysed by phosphoenolpyruvate carboxykinase (ATP): 113859532, 113864658, 113869009.
D-Ribose 5-phosphate <=> 5-Phospho-alpha-D-ribose 1-diphosphate. ATP + D-Ribose 5-phosphate <=> AMP + 5-Phospho-alpha-D-ribose 1-diphosphate (R01049, EC 2.7.6.1). Catalysed by ribose-phosphate pyrophosphokinase: 113848918, 113849691.
2-Oxoglutarate <=> L-Glutamate. L-Glutamate + NADP+ + H2O <=> 2-Oxoglutarate + Ammonia + NADPH + H+ (R00248, EC 1.4.1.3). Catalysed by glutamate dehydrogenase (NAD(P)+): 113850001, 113860724, 113867415, 113868507.
Pyruvate => Acetyl-CoA. Pyruvate + CoA + NAD+ <=> Acetyl-CoA + CO2 + NADH + H+ (R00209, EC 1.2.1.104). Catalysed by pyruvate dehydrogenase E1 component subunit alpha: 113849317, 113857908, 113860732, 113868601; pyruvate dehydrogenase E1 component subunit beta: 113854439, 113861447, 113874253; dihydrolipoyl dehydrogenase: 113847044, 113847447, 113852947; pyruvate dehydrogenase E2 component (dihydrolipoyllysine-residue acetyltransferase): 113849572, 113869051, 113871205, 113872426, 113872537.
Butanoyl-CoA => Crotonoyl-CoA. Butanoyl-CoA + FAD <=> FADH2 + Crotonoyl-CoA (R01175, EC 1.3.3.6). Catalysed by acyl-CoA oxidase: 113849367, 113849475, 113854891, 113858038, 113861818, 113868925, 113872280.
(S)-3-Hydroxybutanoyl-CoA <=> Acetoacetyl-CoA. (S)-3-Hydroxybutanoyl-CoA + NADP+ <=> Acetoacetyl-CoA + NADPH + H+ (R01976, EC 1.1.1.157). Catalysed by 3-hydroxybutyryl-CoA dehydrogenase: 113865356.
D-Glyceraldehyde 3-phosphate => 3-Phospho-D-glycerate. D-Glyceraldehyde 3-phosphate + NADP+ + H2O <=> 3-Phospho-D-glycerate + NADPH + H+ (R01058, EC 1.2.1.9). Catalysed by glyceraldehyde-3-phosphate dehydrogenase (NADP+): 113846032, 113847119.
2-Oxoglutarate => Succinyl-CoA. 2-Oxoglutarate + CoA + NAD+ <=> Succinyl-CoA + CO2 + NADH + H+ (R08549, EC 1.2.1.105). Catalysed by 2-oxoglutarate dehydrogenase E1 component: 113862044, 113871489; dihydrolipoyl dehydrogenase: 113847044, 113847447, 113852947; 2-oxoglutarate dehydrogenase E2 component (dihydrolipoamide succinyltransferase): 113846339.
alpha-D-Glucose 6-phosphate <=> beta-D-Fructose 6-phosphate (R02740, EC 5.3.1.9). Catalysed by glucose-6-phosphate isomerase: 113846461, 113864656, 113867152.
L-Serine => Ammonia + Pyruvate. L-Serine <=> Pyruvate + Ammonia (R00220, EC 4.3.1.19). Catalysed by threonine dehydratase: 113872586.
Formate => CO2. Formate + NAD+ <=> H+ + CO2 + NADH (R00519, EC 1.17.1.9). Catalysed by formate dehydrogenase: 113867255.
D-Gluconic acid => 6-Phospho-D-gluconate. ATP + D-Gluconic acid <=> ADP + 6-Phospho-D-gluconate (R01737, EC 2.7.1.12). Catalysed by gluconokinase: 113859203.
Formaldehyde => Formate. S-Formylglutathione + H2O <=> Formate + Glutathione (R00527, EC 3.1.2.12). Catalysed by S-formylglutathione hydrolase: 113871852.
Formaldehyde => Formate. S-(Hydroxymethyl)glutathione + NAD+ <=> S-Formylglutathione + NADH + H+ (R06983, EC 1.1.1.284). Catalysed by S-(hydroxymethyl)glutathione dehydrogenase / alcohol dehydrogenase: 113847783, 113860687, 113863929, 113865227, 113865492, 113872235.
Formamide => Formate + Ammonia. Formamide + H2O <=> Formate + Ammonia (R00524, EC 3.5.1.49). Catalysed by formamidase: 113857473.

Modules complete in this genome
Serine biosynthesis, glycerate-3P => serine (M00020)
Cysteine biosynthesis, serine => cysteine (M00021)
Citrate cycle, first carbon oxidation, oxaloacetate => 2-oxoglutarate (M00010)
Citrate cycle, second carbon oxidation, 2-oxoglutarate => oxaloacetate (M00011)
Glyoxylate cycle (M00012)
Glycolysis, core module involving three-carbon compounds (M00002)
Pentose phosphate pathway (Pentose phosphate cycle) (M00004)
PRPP biosynthesis, ribose-5P => PRPP (M00005)
Pentose phosphate pathway, oxidative phase, glucose-6P => ribulose-5P (M00006)
Glycolysis (Embden-Meyerhof pathway), glucose => pyruvate (M00001)
Pentose phosphate pathway, non-oxidative phase, fructose-6P => ribose-5P (M00007)
Citrate cycle (TCA cycle, Krebs cycle) (M00009)
C4-dicarboxylic acid cycle, phosphoenolpyruvate carboxykinase type (M00170)
C4-dicarboxylic acid cycle, NAD - malic enzyme type (M00171)
C4-dicarboxylic acid cycle, NADP - malic enzyme type (M00172)
Glycine cleavage system (M00621)
Photorespiration (M00532)
CAM (Crassulacean acid metabolism), dark (M00168)
Pyruvate oxidation, pyruvate => acetyl-CoA (M00307)
Reductive pentose phosphate cycle (Calvin cycle) (M00165)
CAM (Crassulacean acid metabolism), light (M00169)
